Helicobacter_pylori (ecoevolab/modelajemetabolico2026): Amino Acid Metabolism
Organism: Helicobacter pylori
18 reactions and 5 genes.
The model file names no subsystems; reactions are grouped by the subsystem or pathway that their identifiers have in BiGG, VMH, KEGG or MetaCyc, so a group may be only a fragment of its pathway.

1. Aminopeptidase
   Gly asn L + H2O ⇌ L-Asparagine + Glycine  (cytosol)
   Genes: OW489_RS02540 [WP_120856839_1]

2. Aminopeptidase
   Gly asp L + H2O ⇌ L-Aspartate + Glycine  (cytosol)
   Genes: OW489_RS02540 [WP_120856839_1]

3. Aminopeptidase
   Ala L asp L + H2O ⇌ L-Alanine + L-Aspartate  (cytosol)
   Genes: OW489_RS02540 [WP_120856839_1]

4. L-alanine dehydrogenase, EC 1.4.1.1
   L-Alanine + H2O + NAD+ → H+ + NADH + Ammonium + Pyruvate  (cytosol)
   Genes: OW489_RS05620 [WP_267285895_1]
   Rhea 18405, 18406; KEGG R00396; MetaNetX MNXR95687

5. Aminopeptidase
   H2O + H+ + Met L ala L C8H16N2O3S ⇌ L-Alanine + L-Methionine  (cytosol)
   Genes: OW489_RS02540 [WP_120856839_1]

6. Aminopeptidase
   Ala L glu L + H2O ⇌ L-Alanine + L-Glutamate  (cytosol)
   Genes: OW489_RS02540 [WP_120856839_1]

7. Aminopeptidase
   Gly glu L + H2O ⇌ L-Glutamate + Glycine  (cytosol)
   Genes: OW489_RS02540 [WP_120856839_1]

8. Gly-Phe aminopeptidase
   Gly-Phe + H2O ⇌ Glycine + L-Phenylalanine + H+  (cytosol)
   Genes: OW489_RS02540 [WP_120856839_1]

9. Aminopeptidase
   Gly pro L C7H12N2O3 + H2O → Glycine + H+ + L-Proline  (cytosol)
   Genes: OW489_RS02540 [WP_120856839_1]

10. Aminopeptidase
   H2O + Proline-histidine-glutamine tripeptide → L-Glutamate + L-Histidine + L-Proline  (cytosol)
   Genes: OW489_RS02540 [WP_120856839_1]

11. Aminopeptidase
   H2O + Serine-glutamine-glycine tripeptide → L-Glutamate + Glycine + L-Serine  (cytosol)
   Genes: OW489_RS02540 [WP_120856839_1]

12. Carboxyspermidine dehydrogenase, EC 1.5.1.43
   L-Aspartate 4-semialdehyde + H+ + NADPH + Putrescine → Carboxyspermidine + H2O + NADP+  (cytosol)
   Genes: OW489_RS00110 [WP_120857658_1]
   Rhea 34111, 34112; KEGG R09079; MetaNetX MNXR96936

13. Carboxynorspermidine decarboxylase, EC 4.1.1.96
   Carboxyspermidine + H+ → CO2 + Spermidine  (cytosol)
   Genes: nspC [WP_267285929_1]
   Rhea 34095, 34096; KEGG R09081; MetaNetX MNXR96935

14. PUTA3, EC 1.2.1.88, 1.5.1.12
   L-Glutamate 5-semialdehyde + H2O + NAD+ → L-Glutamate + 2 H+ + NADH  (cytosol)
   Genes: OW489_RS00775 [WP_120858069_1]
   Rhea 30235, 30236; KEGG R00245; MetaNetX MNXR103352

15. 3-isopropylmalate dehydrogenase
   3-Carboxy-2-hydroxy-4-methylpentanoate + NAD+ → (2S)-2-isopropyl-3-oxosuccinate + H+ + NADH  (cytosol)

16. (2S)-2-isopropyl-3-oxosuccinate decarboxylation (spontaneous)
   (2S)-2-isopropyl-3-oxosuccinate + H+ → 4-Methyl-2-oxopentanoate + CO2  (cytosol)

17. Ornithine cyclodeaminase
   Ornithine → Ammonium + L-Proline  (cytosol)

18. Phenylpyruvate oxidation chemical
   O2 + Phenylpyruvate → Benzaldehyde + H+ + Oxalate  (cytosol)

Genes: OW489_RS05620, OW489_RS02540, nspC, OW489_RS00110, OW489_RS00775